Cardiolipin Biosynthesis CL(i-12:0/18:2(9Z,11Z)/i-17:0/i-14:0) (SMP0049328, PW050236)

Organism: Homo sapiens
Category: Disease

Description
Cardiolipin (CL) is an important component of the inner mitochondrial membrane where it constitutes about 20% of the total lipid composition. It is essential for the optimal function of numerous enzymes that are involved in mitochondrial energy metabolism. (Wikipedia) Cardiolipin biosynthesis occurs mainly in the mitochondria, but there also exists an alternative synthesis route for CDP-diacylglycerol that takes place in the endoplasmic reticulum. This second route may supplement this pathway. All membrane-localized enzymes are coloured dark green in the image. First, dihydroxyacetone phosphate (or glycerone phosphate) from glycolysis is used by the cytosolic enzyme glycerol-3-phosphate dehydrogenase [NAD(+)] to synthesize sn-glycerol 3-phosphate. Second, the mitochondrial outer membrane enzyme glycerol-3-phosphate acyltransferase esterifies an acyl-group to the sn-1 position of sn-glycerol 3-phosphate to form 1-acyl-sn-glycerol 3-phosphate (lysophosphatidic acid or LPA). Third, the enzyme 1-acyl-sn-glycerol-3-phosphate acyltransferase converts LPA into phosphatidic acid (PA or 1,2-diacyl-sn-glycerol 3-phosphate) by esterifying an acyl-group to the sn-2 position of the glycerol backbone. PA is then transferred to the inner mitochondrial membrane to continue cardiolipin synthesis. Fourth, magnesium-dependent phosphatidate cytidylyltransferase catalyzes the conversion of PA into CDP-diacylglycerol. Fifth, CDP-diacylglycerol--glycerol-3-phosphate 3-phosphatidyltransferase synthesizes phosphatidylglycerophosphate (PGP). Sixth, phosphatidylglycerophosphatase and protein-tyrosine phosphatase dephosphorylates PGP to form phosphatidylglycerol (PG). Last, cardiolipin synthase catalyzes the synthesis of cardiolipin by transferring a phosphatidyl group from a second CDP-diacylglycerol to PG. It requires a divalent metal cation cofactor. Newly synthesized cardiolipins undergo remodeling, a process carried out by the enzyme tafazzin. A mutated tafazzin gene disrupts this post-synthetic remodeling and causes Barth syndrome (BTHS), an X-linked human disease (PMID: 16973164). BTHS patients seem to lack acyl specificity and consequently, many potential cardiolipin species can exist (PMID: 16226238).

Reactions and transport
1. NADH + Dihydroxyacetone phosphate + Hydrogen Ion => NAD + Glycerol 3-phosphate; catalysed by Glycerol-3-phosphate dehydrogenase [NAD(+)], cytoplasmic (GPD1)
2. Isododecanoyl-CoA + Glycerol 3-phosphate => Coenzyme A + LPA(i-12:0/0:0); catalysed by Glycerol-3-phosphate acyltransferase 1, mitochondrial (GPAM)
3. LPA(i-12:0/0:0) + (9Z,11Z)-Octadecadienoyl-CoA => Coenzyme A + PA(i-12:0/18:2(9Z,11Z)); catalysed by 1-acyl-sn-glycerol-3-phosphate acyltransferase epsilon (AGPAT5)
4. Cytidine triphosphate + PA(i-12:0/18:2(9Z,11Z)) => CDP-DG(i-12:0/18:2(9Z,11Z)) + Pyrophosphate; catalysed by Phosphatidate cytidylyltransferase 2 (CDS2); EC 2.7.7.41
5. CDP-DG(i-12:0/18:2(9Z,11Z)) + Glycerol 3-phosphate => Cytidine monophosphate + PGP(i-12:0/18:2(9Z,11Z)); catalysed by CDP-diacylglycerol--glycerol-3-phosphate 3-phosphatidyltransferase, mitochondrial (PGS1); EC 2.7.8.5
6. PGP(i-12:0/18:2(9Z,11Z)) + Water => PG(i-12:0/18:2(9Z,11Z)) + Phosphate; catalysed by Phosphatidylglycerophosphatase and protein-tyrosine phosphatase 1 (PTPMT1)
7. CDP-DG(i-17:0/i-14:0) + PG(i-12:0/18:2(9Z,11Z)) => Cytidine monophosphate + CL(i-12:0/18:2(9Z,11Z)/i-17:0/i-14:0); catalysed by Cardiolipin synthase (CRLS1)

Linked pathways
Glycolysis via Dihydroxyacetone phosphate

Proteins
Phosphatidate cytidylyltransferase 2 (CDS2, O95674); Cardiolipin synthase (CRLS1, Q9UJA2); CDP-diacylglycerol--glycerol-3-phosphate 3-phosphatidyltransferase, mitochondrial (PGS1, Q32NB8); Glycerol-3-phosphate acyltransferase 1, mitochondrial (GPAM, Q9HCL2); Glycerol-3-phosphate dehydrogenase [NAD(+)], cytoplasmic (GPD1, P21695); Phosphatidylglycerophosphatase and protein-tyrosine phosphatase 1 (PTPMT1, Q8WUK0); 1-acyl-sn-glycerol-3-phosphate acyltransferase epsilon (AGPAT5, Q9NUQ2)

Metabolites
(9Z,11Z)-Octadecadienoyl-CoA; CDP-DG(i-12:0/18:2(9Z,11Z)); CDP-DG(i-17:0/i-14:0); CL(i-12:0/18:2(9Z,11Z)/i-17:0/i-14:0); Coenzyme A; Cytidine monophosphate; Cytidine triphosphate; Dihydroxyacetone phosphate; Glycerol 3-phosphate; Hydrogen Ion; Isododecanoyl-CoA; LPA(i-12:0/0:0); NAD; NADH; PA(i-12:0/18:2(9Z,11Z)); PG(i-12:0/18:2(9Z,11Z)); PGP(i-12:0/18:2(9Z,11Z)); Phosphate; Pyrophosphate; Water

References
PMID 16678169, PMID 21173190, PMID 22409430, PMID 18238778, PMID 16460752, PMID 24549054, PMID 7772607, PMID 14702039, PMID 17974005